Purine metabolism in Lawsonella clevelandensis
Subsystem of 1528099.142 (emmamglass/ProbioticsAndWomensHealth), a genome-scale metabolic model of Lawsonella clevelandensis. It holds 65 reactions and 62 genes.
The model file names no subsystems; reactions are grouped by the subsystem or pathway that their identifiers have in BiGG, VMH, KEGG or MetaCyc, so a group may be only a fragment of its pathway.
Gene identifiers with a prefix, such as cbq:AL705_03230, appear to be sequence matches in KEGG and can belong to other species.

reaction | equation | compartment | EC | gene rule | PMID
rxn38233_c: 3.6.4.9-RXN | H2O + ATP -> Phosphate + ADP + H+ | cytosol | 3.6.1.15, 3.6.1.3, 3.6.1.5 | cbq:AL705_03230 or tpep:A0127_10160 or psl:Psta_3528 | -
rxn38024_c: ADENPRIBOSYLTRAN-RXN | Adenine + PRPP -> PPi + AMP + H+ | cytosol | 2.4.2.7, 2.4.2.8 | cbq:AL705_00520 or syf:Synpcc7942_2454 or cbq:AL705_05895 | -
rxn32386_c: Diphosphate 5-Phospho-Alpha-D-Ribosyltransferase | PRPP + Guanine -> GMP + PPi + H+ | cytosol | 2.4.2.22, 2.4.2.7, 2.4.2.8 | cbq:AL705_00520 or syf:Synpcc7942_2454 or cbq:AL705_05895 or hbv:ABIV_1695 | -
rxn32176_c: Guanylate Kinase | ATP + H+ + GMP <-> ADP + GDP | cytosol | 2.7.4.8 | cbq:AL705_00385 or pvn:A7sIIA15_03470 | -
rxn30908_c: 5'-AMP nucleotidase | H2O + GMP <-> Guanosine + Phosphate | cytosol | 3.1.3.5 | bih:BIP78_1623 or bln:Blon_2163 | -
rxn03039_c: 1-(5'-Phosphoribosyl)-5-Amino-4-Imidazolecarboxamide:Pyrophosphate Phosphoribosyltransferase | 5-Amino-4-imidazolecarboxyamide + PRPP -> AICAR + PPi + H+ | cytosol | 2.4.2.7 | cbq:AL705_00520 or syf:Synpcc7942_2454 | -
rxn35698_c: 6-N-(1,2-Dicarboxyethyl)Amp Amp-Lyase | SAICAR <-> Fumarate + AICAR | cytosol | 4.3.2.2 | cbq:AL705_06100 | -
rxn27708_c: 6-N-(1,2-dicarboxyethyl)AMP AMP-lyase | Adenylosuccinate <-> AMP + Fumarate | cytosol | 4.3.2.2 | cbq:AL705_06100 | -
rxn27692_c: 10-Formyltetrahydrofolate:5'-phosphoribosyl-5-amino-4- | 10-Formyltetrahydrofolate + AICAR <-> FAICAR + Tetrahydrofolate | cytosol | 2.1.2.3 | cbq:AL705_02240 | -
rxn32750_c: Phosphoribosylglycinamide Formyltransferase | 10-Formyltetrahydrofolate + GAR <-> H+ + Tetrahydrofolate + N-Formyl-GAR | cytosol | 2.1.2.2 | cbq:AL705_05590 or cbq:AL705_02245 | -
rxn32174_c: Phosphoribosylformylglycinamidine Synthase | N-Formyl-GAR + H2O + ATP + L-Glutamine -> 5'-Phosphoribosylformylglycinamidine + ADP + Phosphate + L-Glutamate + H+ | cytosol | 6.3.5.3 | taci:TDSAC_1210 or hpk:Hprae_1805 | -
rxn32851_c: Phosphoribosylformylglycinamidine Cyclo-Ligase | ATP + 5'-Phosphoribosylformylglycinamidine <-> AIR + ADP + Phosphate + H+ | cytosol | 6.3.3.1 | cbq:AL705_06140 | -
rxn05114_c: 5-Amino-1-(5-Phospho-D-Ribosyl)Imidazole:Carbon-Dioxide Ligase (Adp-Forming) | ATP + H2CO3 + AIR -> 5-phosphoribosyl-5-carboxyaminoimidazole + ADP + Phosphate + 2 H+ | cytosol | 6.3.4.18 | cbq:AL705_06395 | -
rxn30710_c: IMP 1,2-hydrolase (decyclizing) | FAICAR -> H2O + IMP | cytosol | 2.1.2.3, 3.5.4.10 | cbq:AL705_02240 | -
rxn27686_c: ADENYLOSUCCINATE-SYNTHASE-RXN | IMP + GTP + L-Aspartate -> Adenylosuccinate + Phosphate + GDP + 2 H+ | cytosol | 6.3.4.4 | cbq:AL705_05570 | -
rxn27944_c: IMP dehydrogenase | H2O + NAD + IMP <-> NADH + H+ + XMP | cytosol | 1.1.1.205 | cbq:AL705_02550 or cbq:AL705_02545 | -
rxn27919_c: Gmp Synthetase | XMP + ATP + NH3 -> PPi + AMP + 3 H+ + GMP | cytosol | 6.3.4.1, 6.3.5.2 | cbq:AL705_02540 | -
rxn38134_c: GMP synthase | H2O + ATP + L-Glutamine + XMP -> PPi + AMP + L-Glutamate + 3 H+ + GMP | cytosol | 6.3.5.2 | cbq:AL705_02540 | -
rxn33762_c: Xanthosine 5'-Phosphate Phosphohydrolase | H2O + XMP -> Xanthosine + Phosphate | cytosol | 3.1.3.5 | bih:BIP78_1623 or bln:Blon_2163 | -
rxn30907_c: 5'-AMP nucleotidase | H2O + IMP <-> Inosine + Phosphate | cytosol | 3.1.3.5, 3.1.3.99 | bih:BIP78_1623 or bln:Blon_2163 | -
rxn33490_c: Sulfate Adenylyltransferase | APS + PPi -> Sulfate + ATP | cytosol | 2.7.7.4 | pmob:HG718_01310 or gak:X907_0578 or nio:NITINOP_1277 or rpc:RPC_4017 or bra:BRADO1063 | -
rxn27688_c: Adenylylsulfate Kinase | ATP + APS <-> 3-phosphoadenylylsulfate + ADP + H+ | cytosol | 2.7.1.25 | pmob:HG718_01310 or gak:X907_0578 or nio:NITINOP_1277 or rpc:RPC_4017 or bra:BRADO1063 | -
rxn33568_c: GTP diphosphohydrolase (diphosphate-forming) | H2O + GTP -> PPi + 2 H+ + GMP | cytosol | 3.6.1.19, 3.6.1.8 | cbq:AL705_06920 or gct:GC56T3_0826 or req:REQ_12570 | -
rxn02020_c: P1,P4-Bis(5'-nucleosyl)-tetraphosphate nucleotidohydrolase | XppppX + H2O -> H+ + XMP + XTP | cytosol | 3.6.1.17 | tth:TT_C1859 or ruk:A4V00_00475 | -
rxn01962_c: XTP pyrophosphohydrolase | XTP + H2O -> PPi + 2 H+ + XMP | cytosol | 3.6.1.-, 3.6.1.19, 3.6.1.66 | cbq:AL705_06920 or gct:GC56T3_0826 or req:REQ_12570 | -
rxn32324_c: Bis(5'-Nucleosyl)-Tetraphosphatase (Asymmetrical) | GppppG + H2O -> GTP + H+ + GMP | cytosol | 3.6.1.17 | tth:TT_C1859 or ruk:A4V00_00475 | -
rxn32473_c: Atp:Damp Phosphotransferase | dAMP + ATP + H+ <-> dADP + ADP | cytosol | 2.7.4.11, 2.7.4.3 | cbq:AL705_02900 | -
rxn30428_c: 2'-Deoxyadenosine 5'-diphosphate:oxidized-thioredoxin | ADP + trdrd <-> H2O + dADP + trdox | cytosol | 1.17.4.1 | cbq:AL705_05450 or cbq:AL705_06855 | -
rxn35439_c: dATP:pyruvate 2-O-phosphotransferase | Phosphoenolpyruvate + H+ + dADP <-> dATP + Pyruvate | cytosol | 2.7.1.40 | cbq:AL705_04360 or cbq:AL705_07980 | -
rxn35442_c: GTP:pyruvate 2-O-phosphotransferase | GDP + Phosphoenolpyruvate + H+ <-> Pyruvate + GTP | cytosol | 2.7.1.40 | cbq:AL705_04360 or cbq:AL705_07980 | -
rxn35430_c: dATP:pyruvate O2-phosphotransferase | Phosphoenolpyruvate + H+ + dGDP <-> Pyruvate + dGTP | cytosol | 2.7.1.40 | cbq:AL705_04360 or cbq:AL705_07980 | -
rxn01352_c: dGTP triphosphohydrolase | dGTP + H2O <-> Deoxyguanosine + Triphosphate + H+ | cytosol | 3.1.5.1 | cbq:AL705_07315 | -
rxn32974_c: 2'-Deoxyguanosine 5'-triphosphate diphosphohydrolase | H2O + dGTP -> dGMP + PPi + 2 H+ | cytosol | 3.6.1.-, 3.6.1.19 | cbq:AL705_06920 or gct:GC56T3_0826 or req:REQ_12570 | -
rxn32939_c: Dgmp Phosphotransferase | ATP + H+ + dGMP <-> ADP + dGDP | cytosol | 2.7.4.12, 2.7.4.8 | cbq:AL705_00385 or pvn:A7sIIA15_03470 | -
rxn30429_c: 2'-Deoxyguanosine 5'-diphosphate:oxidized-thioredoxin | GDP + trdrd <-> dGDP + H2O + trdox | cytosol | 1.17.4.1 | cbq:AL705_05450 or cbq:AL705_06855 | -
rxn33383_c: Dgdp Phosphotransferase | ATP + dGDP <-> ADP + dGTP | cytosol | 2.7.4.6 | cbq:AL705_07120 | -
rxn32378_c: 2'-Deoxyguanosine 5'-monophosphate phosphohydrolase | H2O + dGMP -> Phosphate + Deoxyguanosine | cytosol | 3.1.3.5 | bih:BIP78_1623 or bln:Blon_2163 | -
rxn31847_c: Dadp Phosphotransferase | ATP + dADP <-> ADP + dATP | cytosol | 2.7.4.6 | cbq:AL705_07120 | -
rxn27685_c: Adenylokinase | ATP + AMP + H+ <-> 2 ADP | cytosol | 2.7.4.3 | cbq:AL705_02900 | -
rxn35429_c: Adenylate Cyclase, Nucleus | ATP -> PPi + H+ + cAMP | cytosol | 4.6.1.1 | bof:FQV39_14950 or mmic:RN08_1798 or aba:Acid345_2395 or len:LEP3755_10520 or rop:ROP_11720 or lfs:HFV01_24045 | -
rxn35432_c: Adenosine 3',5'-Phosphate 5'-Nucleotidohydrolase, Nucleus | cAMP + H2O -> AMP + H+ | cytosol | 3.1.4.17, 3.1.4.53 | pct:PC1_0629 or cbq:AL705_07150 | -
rxn35443_c: Guanylate Cyclase, Nucleus | GTP -> cGMP + PPi + H+ | cytosol | 4.6.1.1, 4.6.1.2 | bof:FQV39_14950 or mmic:RN08_1798 or aba:Acid345_2395 or len:LEP3755_10520 or rop:ROP_11720 or lfs:HFV01_24045 | -
rxn35431_c: APS:ATP adenylyltransferase | ATP + APS -> Sulfate + H+ + AppppA | cytosol | 2.7.7.53 | cbq:AL705_00595 or bcv:Bcav_1499 | -
rxn00133_c: P1,P4-Bis(5'-Adenosyl)-Tetraphosphate Adenylohydrolase | AppppA + H2O <-> ATP + AMP + H+ | cytosol | 3.6.1.17, 3.6.1.61 | tth:TT_C1859 or ruk:A4V00_00475 | -
rxn35428_c: ADP:ATP adenylyltransferase | ATP + ADP -> Phosphate + H+ + AppppA | cytosol | 2.7.7.53 | cbq:AL705_00595 or bcv:Bcav_1499 | -
rxn28100_c: Glutamine Ribosylpyrophosphate 5-Phosphate Amidotransferase | H2O + L-Glutamine + PRPP -> 5-Phosphoribosylamine + PPi + L-Glutamate + H+ | cytosol | 2.4.2.14 | cbq:AL705_06135 | -
rxn27916_c: Phosphoribosylglycinamide Synthetase | ATP + Glycine + 5-Phosphoribosylamine -> ADP + Phosphate + H+ + GAR | cytosol | 6.3.4.13 | cbq:AL705_06085 | -
rxn37546_c: Phosphoribosylaminoimidazole-Succinocarboxamide Synthetase | 5'-Phosphoribosyl-4-carboxy-5-aminoimidazole + ATP + L-Aspartate -> ADP + Phosphate + 2 H+ + SAICAR | cytosol | 6.3.2.6 | cbq:AL705_06105 or pra:PALO_01055 | -
rxn28560_c: Adp-Ribose Pyrophosphatase | ADPribose + H2O -> AMP + 2 H+ + ribose-5-phosphate | cytosol | 3.6.1.-, 3.6.1.13, 3.6.1.21 | sals:SLNWT_0596 or dgi:Desgi_1914 | -
rxn33193_c: Gtp Diphosphokinase | ATP + GTP <-> AMP + 2 H+ + Guanosine 5'-triphosphate,3'-diphosphate | cytosol | 2.7.6.5 | cbq:AL705_00515 | -
rxn33412_c: Guanosine-5'-Triphosphate,3'-Diphosphate Pyrophosphatase | Guanosine 5'-triphosphate,3'-diphosphate + H2O -> Guanosine 3',5'-bis(diphosphate) + Phosphate + H+ | cytosol | 3.6.1.11, 3.6.1.40 | cbq:AL705_01960 or crd:CRES_1615 | -
rxn33062_c: Guanosine-3',5'-bis(diphosphate) 3'-pyrophosphohydrolase | H2O + Guanosine 3',5'-bis(diphosphate) -> PPi + GDP | cytosol | 3.1.7.2 | cbq:AL705_00515 | -
rxn32969_c: Hypoxanthine Phosphoribosyltransferase | HYXN + PRPP -> PPi + H+ + IMP | cytosol | 2.4.2.8 | cbq:AL705_05895 | -
rxn31973_c: 5'-Nucleotidase | H2O + AMP -> Phosphate + Adenosine | cytosol | 3.1.3.5 | bih:BIP78_1623 or bln:Blon_2163 | -
rxn38020_c: ADENOSINE-KINASE-RXN | Adenosine + ATP -> ADP + AMP + H+ | cytosol | 2.7.1.20, 2.7.1.74 | cbq:AL705_07645 | -
rxn33474_c: 2'-Deoxyadenosine 5'-monophosphate phosphohydrolase | H2O + dAMP -> Deoxyadenosine + Phosphate | cytosol | 3.1.3.5 | bih:BIP78_1623 or bln:Blon_2163 | -
rxn05115_c: 5-carboxyamino-1-(5-phospho-D-ribosyl)imidazole carboxymutase | 5'-Phosphoribosyl-4-carboxy-5-aminoimidazole -> 5-phosphoribosyl-5-carboxyaminoimidazole + H+ | cytosol | 5.4.99.18 | cbq:AL705_06400 | -
rxn33573_c: ATP:IDP phosphotransferase | ATP + IDP <-> ADP + ITP | cytosol | 2.7.4.6 | cbq:AL705_07120 | -
rxn32148_c: Inosine 5'-triphosphate pyrophosphohydrolase | ITP + H2O -> PPi + 2 H+ + IMP | cytosol | 3.6.1.-, 3.6.1.19, 3.6.1.8 | cbq:AL705_06920 or gct:GC56T3_0826 or req:REQ_12570 | -
rxn14393_c: ATP:ADP phosphatransferase | -> | several | - | cbq:AL705_07120 | - Closed in the default model.
rxn33024_c: Gdp Phosphotransferase | ATP + GDP <-> ADP + GTP | cytosol | 2.7.4.6 | cbq:AL705_07120 | -
rxn02517_c: Atp:Didp Phosphotransferase | dIDP + ATP <-> dITP + ADP | cytosol | 2.7.4.6 | cbq:AL705_07120 | -
rxn02518_c: 2'-Deoxyinosine-5'-triphosphate pyrophosphohydrolase | dITP + H2O -> dIMP + PPi + 2 H+ | cytosol | 3.6.1.-, 3.6.1.19 | cbq:AL705_06920 or gct:GC56T3_0826 or req:REQ_12570 | -
rxn33256_c: Guanine Deaminase | H2O + H+ + Guanine -> NH3 + XAN | cytosol | 3.5.4.3 | rru:Rru_A0650 | -
rxn33365_c: Xmp:Pyrophosphate Phosphoribosyltransferase | XAN + PRPP -> PPi + H+ + XMP | cytosol | 2.4.2.22, 2.4.2.8 | cbq:AL705_05895 or hbv:ABIV_1695 | -